Common Pathway For Synthesis of Aromatic Compounds (DAHP synthase to chorismate) in Bordetella pertussis Tohama I
Subsystem of Bordetella_pertussis_Tohama_I_SEED_model (yw595/SEED), a genome-scale metabolic model of Bordetella pertussis Tohama I. It holds 7 reactions and 9 genes.

1. Phosphoenolpyruvate:D-erythrose-4-phosphate, EC 4.1.2.15
   H2O + Phosphoenolpyruvate + D-Erythrose4-phosphate → Phosphate + H+ + DAHP  (cytosol)
   Genes: (peg.2563) or (peg.3650) or (peg.826)

2. 2-Dehydro-3-deoxy-D-arabino-heptonate 7-phosphate phosphate-lyase, EC 4.2.3.4
   DAHP → Phosphate + H+ + 5-Dehydroquinate  (cytosol)
   Genes: peg.3235

3. 3-Dehydroquinate hydro-lyase, EC 4.2.1.10
   5-Dehydroquinate → H2O + 3-Dehydroshikimate  (cytosol)
   Genes: peg.2646

4. Shikimate:NADP+ 5-oxidoreductase, EC 1.1.1.282
   NADP + Shikimate ⇌ NADPH + H+ + 3-Dehydroshikimate  (cytosol)
   Genes: peg.2652

5. ATP:shikimate 3-phosphotransferase, EC 2.7.1.71
   ATP + Shikimate ⇌ ADP + 3-phosphoshikimate  (cytosol)
   Genes: peg.3234

6. Phosphoenolpyruvate:3-phosphoshikimate, EC 2.5.1.19
   Phosphoenolpyruvate + 3-phosphoshikimate ⇌ Phosphate + H+ + 5-O--1-Carboxyvinyl-3-phosphoshikimate  (cytosol)
   Genes: peg.828

7. 5-O-(1-Carboxyvinyl)-3-phosphoshikimate phosphate-lyase, EC 4.2.3.5
   5-O--1-Carboxyvinyl-3-phosphoshikimate → Phosphate + H+ + Chorismate  (cytosol)
   Genes: peg.1279

Genes: peg.828, peg.3235, peg.2563, peg.3650, peg.826, peg.3234, peg.2652, peg.2646, peg.1279